A_ferroxidans_model (morganerobert/MEMOTE-scores-Microbacterium-sp.CGR1-Acidithiobacillus-ferroxidans): Nucleotide Salvage Pathway
Organism: an organism or community that the file does not name
43 reactions.
The model file names no subsystems; reactions are grouped by the subsystem or pathway that their identifiers have in BiGG, VMH, KEGG or MetaCyc, so a group may be only a fragment of its pathway.

1. cytidine kinase (ATP) (CYTDK1), EC 2.7.1.213, 2.7.1.48
   ATP + Cytidine => H+ + ADP + CMP  (cytoplasm)

2. Adenosine deaminase (ADA), EC 3.5.4.4
   H+ + H2O + Adenosine <=> Inosine + NH4  (cytoplasm)

3. insosine kinase (INSK), EC 2.7.1.73
   ATP + Inosine <=> H+ + ADP + IMP  (cytoplasm)

4. Deoxyadenosine deaminase (DADA), EC 3.5.4.4
   H+ + H2O + Deoxyadenosine => NH4 + Deoxyinosine  (cytoplasm)

5. Adenylate kinase (ADK1), EC 2.7.4.3
   ATP + AMP <=> 2 ADP  (cytoplasm)

6. adenine phosphoribosyltransferase (ADPT), EC 2.4.2.7, 2.4.2.8
   Pyrophosphate + AMP <=> Adenine + PRPP  (cytoplasm)

7. purine-nucleoside phosphorylase (Adenosine) (PUNP1), EC 2.4.2.1
   Orthophosphate + Adenosine <=> Adenine + alpha-D-Ribose_1-phosphate  (cytoplasm)

8. guanosine phosphorylase (PUNP3), EC 2.4.2.1, 2.4.2.15
   Orthophosphate + Guanosine <=> alpha-D-Ribose_1-phosphate + Guanine  (cytoplasm)

9. Guanine deaminase (GUAD), EC 3.5.4.3
   H+ + H2O + Guanine => NH4 + Xanthine  (cytoplasm)

10. xanthine phosphoribosyltransferase (XPPT), EC 2.4.2.22, 2.4.2.8
   PRPP + Xanthine => Pyrophosphate + XMP  (cytoplasm)

11. hypoxanthine dehydrogenase (HXAND), EC 1.17.1.4
   H2O + NAD + Hypoxanthine <=> H+ + NADH + Xanthine  (cytoplasm)

12. xanthine dehydrogenase (XAND), EC 1.17.1.4
   H2O + NAD + Xanthine => H+ + NADH + Urate  (cytoplasm)

13. guanine phosphoribosyltransferase (GUAPRT), EC 2.4.2.22, 2.4.2.7, 2.4.2.8
   Pyrophosphate + GMP <=> PRPP + Guanine  (cytoplasm)

14. hypoxanthine phosphoribosyltransferase (Hypoxanthine) (HXPRT), EC 2.4.2.8
   PRPP + Hypoxanthine => Pyrophosphate + IMP  (cytoplasm)

15. uracil phosphoribosyltransferase (UPPRT), EC 2.4.2.9
   Pyrophosphate + UMP <=> PRPP + Uracil  (cytoplasm)

16. AMP nucleosidase (AMPN), EC 3.2.2.4
   H2O + AMP => Adenine + D-Ribose_5-phosphate  (cytoplasm)

17. cytidine deaminase (CYTD), EC 3.5.4.5
   H+ + H2O + Cytidine <=> NH4 + Uridine  (cytoplasm)

18. uridine kinase (ATP:Uridine) (URIK1), EC 2.7.1.213, 2.7.1.48
   ATP + Uridine => H+ + ADP + UMP  (cytoplasm)

19. uridine kinase (GTP:Uridine) (URIK2), EC 2.7.1.48
   GTP + Uridine => H+ + GDP + UMP  (cytoplasm)

20. deoxycytidine deaminase (DCYTD), EC 3.5.4.5
   H+ + H2O + Deoxycytidine => NH4 + Deoxyuridine  (cytoplasm)

21. cytidylate kinase (dCMP) (CYTK2), EC 2.7.4.13, 2.7.4.14, 2.7.4.25
   ATP + dCMP <=> ADP + dCDP  (cytoplasm)

22. nucleoside-diphosphate kinase (ATP:dCDP) (NDPK7), EC 2.7.4.6
   ATP + dCDP <=> ADP + dCTP  (cytoplasm)

23. dCTP deaminase (DCTPD), EC 3.5.4.13
   H+ + H2O + dCTP => NH4 + dUTP  (cytoplasm)

24. dUTP diphosphatase (DUTPDP), EC 3.6.1.-, 3.6.1.23, 3.6.1.9
   H2O + dUTP <=> H+ + Pyrophosphate + dUMP  (cytoplasm)

25. Thymidylate synthase (TMDS), EC 2.1.1.45
   5,10-Methylenetetrahydrofolate + dUMP <=> dTMP + Dihydrofolate  (cytoplasm)

26. dTMP kinase (DTMPK), EC 2.7.4.12, 2.7.4.13, 2.7.4.9
   ATP + dTMP <=> ADP + dTDP  (cytoplasm)

27. nucleoside-diphosphate kinase (ATP:dTDP) (NDPK4), EC 2.7.4.6
   H+ + ATP + dTDP <=> ADP + dTTP  (cytoplasm)

28. nucleoside-diphosphate kinase (ATP:dUDP) (NDPK6), EC 2.7.4.6
   ATP + dUDP <=> H+ + ADP + dUTP  (cytoplasm)

29. cytidylate kinase (CMP) (CYTK1), EC 2.7.4.14, 2.7.4.25
   ATP + CMP <=> ADP + CDP  (cytoplasm)

30. nucleoside-diphosphate kinase (ATP:CDP) (NDPK3), EC 2.7.4.6
   ATP + CDP <=> ADP + CTP  (cytoplasm)

31. ribonucleoside-diphosphate reductase (CDP) (RNDR3), EC 1.17.4.1
   CDP + Thioredoxin 1 disulfide => H2O + dCDP + Thioredoxin_1  (cytoplasm)

32. Cytosine deaminase (CSND), EC 3.5.4.1
   H+ + H2O + Cytosine => NH4 + Uracil  (cytoplasm)

33. guanosine kinase (GSNK), EC 2.7.1.73
   ATP + Guanosine <=> H+ + ADP + GMP  (cytoplasm)

34. guanylate kinase (GMP:ATP) (GK1), EC 2.7.4.8
   ATP + GMP <=> ADP + GDP  (cytoplasm)

35. nucleoside-diphosphate kinase (ATP:GDP) (NDPK1), EC 2.7.4.6
   ATP + GDP <=> ADP + GTP  (cytoplasm)

36. nucleoside-diphosphate kinase (ATP:UDP) (NDPK2), EC 2.7.4.6
   ATP + UDP <=> ADP + UTP  (cytoplasm)

37. ribonucleoside-diphosphate reductase (ADP) (RNDR1), EC 1.17.4.1
   ADP + Thioredoxin 1 disulfide => H2O + Thioredoxin_1 + dADP  (cytoplasm)

38. nucleoside-diphosphate kinase (ATP:dADP) (NDPK8), EC 2.7.4.6
   ATP + dADP <=> ADP + dATP  (cytoplasm)

39. ribonucleoside-diphosphate reductase (GDP) (RNDR2), EC 1.17.4.1
   GDP + Thioredoxin 1 disulfide => H2O + Thioredoxin_1 + dGDP  (cytoplasm)

40. nucleoside-diphosphate kinase (ATP:dGDP) (NDPK5), EC 2.7.4.6
   ATP + dGDP <=> ADP + dGTP  (cytoplasm)

41. Nucleoside triphosphate tripolyhydrolase (NTPTP1), EC 3.1.5.1
   H2O + dGTP => Triphosphate + Deoxyguanosine  (cytoplasm)

42. ribonucleoside-diphosphate reductase (UDP) (RNDR4), EC 1.17.4.1
   H+ + UDP + Thioredoxin 1 disulfide => H2O + Thioredoxin_1 + dUDP  (cytoplasm)

43. cytidine kinase (GTP) (CYTDK2), EC 2.7.1.213, 2.7.1.48
   GTP + Cytidine => H+ + CMP + GDP  (cytoplasm)